1048264.3 (emmamglass/PATHGENN), a genome-scale metabolic model of Streptococcus pyogenes HKU QMH11M0907901: subsystems with one or two reactions
The model file names no subsystems; reactions are grouped by the subsystem or pathway that their identifiers have in BiGG, VMH, KEGG or MetaCyc, so a group may be only a fragment of its pathway.
The model names genes by KEGG entries, such as msub:BK009_05120. These are probably homologs, not this organism's own genes.

N-Glycan biosynthesis
- GDP-mannose + Dolichyl phosphate + H+ ⇌ Dolichyl phosphate D-mannose + GDP in the cytosol. GDPmannose:dolichyl-phosphate O-beta-D-mannosyltransferase (EC 2.4.1.83), encoded by msub:BK009_05120 or siy:YG5714_2253 or asul:DFR86_08070 or psf:PSE_3520.

Ascorbate and aldarate metabolism
- L-Ascorbate + Protein N-pros-phosphohistidine ⇌ L-Ascorbate 6-phosphate + Protein histidine in the cytosol. rxn07486 (EC 2.7.1.69), encoded by vpn:A21D_03954 or spy:SPy_0175 or spj:MGAS2096_Spy1687 or spy:SPy_1950 or spj:MGAS2096_Spy1685 or spm:spyM18_0175 or spz:M5005_Spy0148 or pih:UB51_09680.
- H2O + L-Ascorbate 6-phosphate ⇌ 3-keto-L-gulonate-6-phosphate in the cytosol. L-ascorbate 6-phosphate lactonase (EC 3.1.1.-), encoded by spy:SPy_0182.

Cyanoamino acid metabolism
- H2O + (R)-Prunasin ⇌ Mandelonitrile + ALPHA-D-GLUCOSE in the cytosol. (R)-Prunasin beta-D-glucohydrolase (EC 3.2.1.118), encoded by spj:MGAS2096_Spy1333 or noa:BKM31_32915.
- (R)-Prunasin + ALPHA-D-GLUCOSE ⇌ (R)-Amygdalin + H2O in the cytosol. amygdalin beta-glucosidase (EC 3.2.1.117), encoded by spj:MGAS2096_Spy1333 or noa:BKM31_32915.

Phenylpropanoid biosynthesis
- beta-D-Glucosyl-2-coumarinate + H2O ⇌ beta-D-Glucose + 2-Coumarinate in the cytosol. Beta-D-Glucosyl-2-Coumarinate Glucohydrolase (EC 3.2.1.21), encoded by spj:MGAS2096_Spy1333 or noa:BKM31_32915.
- 5-Hydroxyferuloyl-CoA + S-Adenosyl-L-methionine ⇌ Sinapoyl-CoA + S-Adenosyl-homocysteine + H+ in the cytosol. S-Adenosyl-L-Methionine:Caffeoyl-Coa 3-O-Methyltransferase (EC 2.1.1.104), encoded by bsto:C0V70_03435.

Biosynthesis of unsaturated fatty acids
- 3-Oxostearoyl-CoA + NADPH + H+ ⇌ 3-Hydroxystearoyl-CoA + NADP in the cytosol. rxn07573 (EC 1.1.1.-), encoded by spj:MGAS2096_Spy0378 or spg:SpyM3_1523.

Sphingolipid metabolism
- Sulfatide + H2O ⇌ Cerebroside + Sulfate + H+ in the cytosol. Sulfatide sulfohydrolase (EC 3.1.6.1, 3.1.6.8), encoded by vir:X953_15095.
- LacCer + H2O ⇌ alpha-D-Galactose + Glucocerebroside in the cytosol. R06099 (EC 3.2.1.23), encoded by spk:MGAS9429_Spy1298.

Steroid hormone biosynthesis
- Estrone 3-sulfate + H2O → Estrone + Sulfate + H+ in the cytosol. Estrone 3-sulfate sulfohydrolase (EC 3.1.6.1, 3.1.6.2), encoded by vir:X953_15095.

trehalose degradation I (low osmolarity)
- H2O + Trehalose 6-phosphate ⇌ beta-D-Glucose 6-phosphate + beta-D-Glucose in the cytosol. R06113 (EC 3.2.1.122, 3.2.1.93), encoded by spj:MGAS2096_Spy1816.

beta-Alanine metabolism
- 3-Hydroxypropanoyl-CoA ⇌ Acrylyl-CoA + H2O in the cytosol. 3-Hydroxypropionyl-CoA hydro-lyase (EC 4.2.1.116, 4.2.1.17), encoded by dex:HWD60_13890.

unsaturated, even numbered fatty acid beta-oxidation
- 3-Hydroxybutanoyl-CoA ⇌ H2O + Crotonyl-CoA in the cytosol. Atech2 (EC 4.2.1.119, 4.2.1.17, 4.2.1.55), encoded by dex:HWD60_13890.

molybdenum cofactor biosynthesis
- Molybdate + 5'-O-{[({[(5aR,8R,9aR)-2-amino-4-oxo-6-sulfanyl-7-sulfido-3,5,5a,8,9a,10-hexahydro-4H-pyrano[3,2-g]pteridin-8-yl]methoxy}phosphinato)oxy]phosphinato}adenosine + H+ ⇌ Mo-molybdopterin + H2O + AMP in the cytosol. Adenylyl-Molybdopterin:Molybdate Molybdate Transferase (Amp-Forming) (EC 2.10.1.1), encoded by aai:AARI_04680 or iva:Isova_2221.

Taurine and hypotaurine metabolism
- Acetate + ATP ⇌ Acetylphosphate + ADP in the cytosol. Acetate Kinase (Ec:2.7.2.1) (EC 2.7.2.15), encoded by achr:C2U31_11105 or spj:MGAS2096_Spy0097.
- Phosphate + Acetyl-CoA ⇌ CoA + Acetylphosphate in the cytosol. Acetyl-Coa:Phosphate Acetyltransferase (EC 2.3.1.8), encoded by spj:MGAS2096_Spy0926.

Caprolactam degradation
- 2-Oxepanone + H2O → 6-Hydroxyhexanoate + H+ in the cytosol. epsilon-Caprolactone lactonohydrolase (EC 3.1.1.-, 3.1.1.17), encoded by spz:M5005_Spy1069 or sequ:Q426_07040.

Naphthalene degradation
- (2-Naphthyl)methanol + NAD ⇌ 2-Naphthaldehyde + NADH + H+ in the cytosol. Alcohol:Nad+ Oxidoreductase (EC 1.1.1.1), encoded by std:SPPN_10495 or spyh:L897_00370 or spj:MGAS2096_Spy0041.
- 1-Naphthalenemethanol + NAD ⇌ 1-Naphthaldehyde + NADH + H+ in the cytosol. 1-Hydroxymethylnaphthalene:Nad+ Oxidoreductase (EC 1.1.1.1), encoded by std:SPPN_10495 or spyh:L897_00370 or spj:MGAS2096_Spy0041.

Retinol metabolism
- Retinol + NAD ⇌ Retinal + NADH + H+ in the cytosol. Retinol Dehydrogenase (EC 1.1.1.1, 1.1.1.105), encoded by std:SPPN_10495 or anp:FK178_02555 or spyh:L897_00370.

Styrene degradation
- 3-Vinylcatechol + O2 → 2-Hydroxy-6-oxoocta-2,4,7-trienoate + H+ in the cytosol. rxn03704 (EC 1.13.11.2), encoded by spj:MGAS2096_Spy1820 or too:C7K38_03785.
- Acrylamide + H2O → Acrylate + NH3 in the cytosol. Acrylamidase (EC 3.5.1.4), encoded by lagg:B0E33_10030 or vei:Veis_0353 or spj:MGAS2096_Spy0777.

Lysine degradation
- Acetoacetate + Butyryl-CoA ⇌ Butyrate + Acetoacetyl-CoA in the cytosol. Butanoyl-CoA:acetoacetate CoA-transferase (EC 2.8.3.9), encoded by spg:SpyM3_0109 or spj:MGAS2096_Spy1367 or spy:SPy_0142 or soz:Spy49_1269.
- 5-Oxopentanoate + H2O + NAD ⇌ Glutarate + NADH + 2 H+ in the cytosol. glutarate-semialdehyde:NAD+ oxidoreductase (EC 1.2.1.20), encoded by spj:MGAS2096_Spy0861.

Glycosphingolipid biosynthesis - ganglio series
- GM2 + H2O ⇌ GM3 + N-Acetyl-beta-D-galactosamine in the cytosol. N-Acetyl-D-galactosaminyl-(N-acetylneuraminyl)-D-galactosyl-D- glucosylceramide N-acetylhexosaminohydrolase (EC 3.2.1.52), encoded by stv:V470_10735 or fbe:FF125_09250.

cyanate degradation
- H+ + H2CO3 ⇌ H2O + CO2 in the cytosol. Carbonic acid hydro-lyase (EC 4.2.1.1), encoded by spk:MGAS9429_Spy0202.

Biosynthesis of vancomycin group antibiotics
- FMN + (S)-4-Hydroxymandelate ⇌ FMNH2 + 4-Hydroxybenzoylformate in the cytosol. rxn04482, encoded by noe:CLI64_13360.

Lipoic acid metabolism
- (R)-Lipoic acid + ATP → PPi + Lipoyl-AMP in the cytosol. ATP:lipoate adenylyltransferase (EC 2.7.7.63), encoded by sph:MGAS10270_Spy0875 or spj:MGAS2096_Spy0987 or plh:VT85_09320.
- Lipoyl-AMP + Apoprotein ⇌ Protein N6-(lipoyl)lysine + AMP + 2 H+ in the cytosol. rxn07585 (EC 2.7.7.63), encoded by sph:MGAS10270_Spy0875 or spj:MGAS2096_Spy0987 or plh:VT85_09320.

glycerol degradation V
- Glycerone + Phosphoenolpyruvate → Pyruvate + Glycerone-phosphate in the cytosol. Phosphoenolpyruvate:glycerone phosphotransferase (EC 2.7.1.121), encoded by mpro:BJP34_00205 or oan:Oant_4071 or cai:Caci_1098.

pyruvate fermentation to acetate and lactate I
- NAD + CoA + Pyruvate ⇌ NADH + CO2 + Acetyl-CoA in the cytosol. Pyruvate Dehydrogenase (EC 1.2.1.-, 1.2.1.M10, 1.2.4.1), encoded by spm:spyM18_1011 or spz:M5005_Spy0752 or spg:SpyM3_0664 or spm:spyM18_1009.

Aminoacyl-tRNA biosynthesis
- Glu-tRNA(Gln) + H2O + ATP + L-Glutamine ⇌ Gln-tRNA(Gln) + ADP + Phosphate + L-Glutamate + H+ in the cytosol. Glu-Trna(Gln):L-Glutamine Amido-Ligase(Adp-Forming) (EC 6.3.5.7), encoded by spj:MGAS2096_Spy1535 or spj:MGAS2096_Spy1534 or spi:MGAS10750_Spy1568.
- Asn-tRNA(Asn) + ADP + Phosphate + L-Glutamate + 2 H+ ⇌ Asp-tRNA(Asn) + H2O + ATP + L-Glutamine in the cytosol. Asp-tRNA(Asn):L-glutamine amido-ligase (ADP-forming) (EC 6.3.5.6), encoded by spj:MGAS2096_Spy1535 or spj:MGAS2096_Spy1534 or spi:MGAS10750_Spy1568.

Valine, leucine and isoleucine biosynthesis
- L-Valine + Pyruvate ⇌ 3-Methyl-2-oxobutanoate + L-Alanine in the cytosol. Valine--Pyruvate Aminotransferase (EC 2.6.1.66), encoded by spj:MGAS2096_Spy1540.

Arachidonic acid metabolism
- 15(S)-HPETE + 2 GSH → Oxidized glutathione + 15(S)-HETE + H2O in the cytosol. Glutathione: 15-HPETE oxidoreductase (EC 1.11.1.9), encoded by spj:MGAS2096_Spy0514 or hdn:Hden_1961.
- 5(S)-HPETE + 2 GSH → 5-HETE + H2O + Oxidized glutathione in the cytosol. Glutathione: 5-HPETE oxidoreductase (EC 1.11.1.9), encoded by spj:MGAS2096_Spy0514 or hdn:Hden_1961.

Tryptophan metabolism
- o-Aminomuconate + H2O → NH3 + 4-Oxalocrotonate in the cytosol. 2-Aminomuconate Aminohydrolase (EC 3.5.99.5), encoded by lyt:DWG18_05825.
- Indole-3-acetamide + H2O → Indoleacetate + NH3 in the cytosol. Indole Acetamide Hydrolase (EC 3.5.1.4), encoded by lagg:B0E33_10030 or vei:Veis_0353 or spj:MGAS2096_Spy0777.

superpathway of cytosolic glycolysis (plants), pyruvate dehydrogenase and TCA cycle
- NAD + CoA + 2-Oxoglutarate ⇌ NADH + CO2 + Succinyl-CoA in the cytosol. 2-Oxoglutarate dehydrogenase complex (EC 1.2.1.M9, 1.2.4.2, 1.8.1.4), encoded by spg:SpyM3_0664.

Citrate cycle (TCA cycle)
- Succinate + Q ⇌ QH2 + Fumarate in the cytosol. Complex_II (EC 1.3.5.1), encoded by kin:AB182_14430 or lpd:AYR62_15150.

enterobacterial common antigen biosynthesis
- UDP-N-acetylglucosamine + Undecaprenylphosphate ⇌ Undecaprenyl diphospho N-acetyl-glucosamine + UMP in the cytosol. Udp-N-Acetyl-D-Glucosamine:Undecaprenyl-Phosphate N-Acetyl-D-Glucosamine Phosphotransferase (EC 2.7.8.33), encoded by spy:SPy_0282.

Biosynthesis of ansamycins
- Aminofructose 6-phosphate + ribose-5-phosphate ⇌ Iminoerythrose 4-phosphate + Sedoheptulose7-phosphate in the cytosol. 1-deoxy-1-imino-D-erythrose 4-phosphate synthase (EC 2.2.1.1), encoded by apv:Apar_0129 or spj:MGAS2096_Spy1398.
- NAD + UDP-glucose ⇌ UDP-3-ketoglucose + NADH + H+ in the cytosol. rxn04447, encoded by fra:Francci3_0430.

Carbon fixation in photosynthetic organisms
- D-fructose-6-phosphate + Glyceraldehyde3-phosphate ⇌ D-Xylulose5-phosphate + D-Erythrose4-phosphate in the cytosol. Transketolase, Putative (EC 2.2.1.1), encoded by apv:Apar_0129 or spj:MGAS2096_Spy1398.
- Glycerone-phosphate + D-Erythrose4-phosphate ⇌ Sedoheptulose 1,7-bisphosphate in the cytosol. Sedoheptulose 1,7-Bisphosphate D-Glyceraldehyde-3-Phosphate-Lyase (EC 4.1.2.-, 4.1.2.13), encoded by spj:MGAS2096_Spy1631.

lactose degradation II
- 3-Ketolactose + H2O ⇌ 3-Keto-beta-D-galactose + beta-D-Glucose in the cytosol. 3-Ketolactose Hydrolase (EC 3.2.1.23), encoded by spk:MGAS9429_Spy1298.

Lipopolysaccharide biosynthesis
- KDO + CTP → CMP-KDO + PPi + H+ in the cytosol. CTP:3-deoxy-D-manno-octulosonate cytidylyltransferase (EC 2.7.7.38), encoded by lyj:FKV23_08795.

Biotin metabolism
- BIOT + ATP → Biotinyl-5-AMP + PPi in the cytosol. Biotin:CoA ligase (AMP-forming) (EC 6.2.1.11, 6.3.4.10, 6.3.4.11), encoded by spyo:STAB901_05815.
- Apo-[carboxylase] + Biotinyl-5-AMP ⇌ AMP + 2 H+ + Holo-[carboxylase] in the cytosol. Biotinyl-5'-AMP:apo-[carboxylase] ligase (AMP-forming) (EC 6.3.4.10, 6.3.4.11, 6.3.4.15), encoded by spyo:STAB901_05815.

superpathway of seleno-compound metabolism
- O-Acetyl-L-serine + Selenide ⇌ Selenocysteine + Acetate in the cytosol. O3-Acetyl-L-serine acetate-lyase (adding hydrogen sulfide) (EC 2.5.1.47), encoded by spj:MGAS2096_Spy1350.

capsaicin biosynthesis
- Isobutyryl-CoA + 3 H2O + H+ + 2 Malonyl-acyl-carrierprotein- ⇌ (E)-8-methyl-6-nonenoate + 4 O2 + CoA + 2 ACP in the cytosol. RXN-8926, no gene assigned.
- 9 NADPH + 8 H+ + Isobutyryl-CoA + 2 Malonyl-acyl-carrierprotein- ⇌ 5 H2O + 9 NADP + CoA + 2 ACP + (E)-8-methyl-6-nonenoate in the cytosol. rxn41088_c, no gene assigned.

L-methionine biosynthesis IV (archaea)
- 2 Reduced-ferredoxins + 3 H+ + H2S + L-Aspartate4-semialdehyde ⇌ 2 Oxidized-ferredoxins + H2O + Homocysteine in the cytosol. rxn41427_c (EC 2.8.1.m), no gene assigned.

L-lysine degradation XI (mammalian)
- Allysine + NAD(P)+ + H2O ⇌ NADH-P-OR-NOP + 2 H+ + L-2-Aminoadipate in the cytosol. L-Alpha-Aminoadipate Delta-Semialdehyde:Nad+ Oxidoreductase (EC 1.2.1.31), no gene assigned.

assimilatory sulfate reduction II
- 3 H2O + H2S + 6 Oxidized-ferredoxins ⇌ 6 H+ + Sulfite + 6 Reduced-ferredoxins in the cytosol. SULFITE-REDUCTASE-FERREDOXIN-RXN (EC 1.8.7.1), no gene assigned.

nitrate reduction V (assimilatory)
- 4 H+ + Nitrite + 3 NADH-P-OR-NOP ⇌ 2 H2O + NH3 + 3 NAD(P)+ in the cytosol. Nitrite reductase (NAD(P)H) (EC 1.7.1.4), no gene assigned.

nitrate reduction I (denitrification)
- Nitrite [extracellular] + Nitrate [extracellular] ⇌ Nitrate [cytosol] + Nitrite [cytosol]. Trans-Rxn0-239.Cp, no gene assigned.

rubber biosynthesis
- Isopentenyldiphosphate + Farnesyldiphosphate → trans,trans,cis-Geranylgeranyl diphosphate + PPi + H+ in the cytosol. Farnesyl Diphosphate:Isopentenyl Diphosphate Farnesyl Cistransferase (EC 2.5.1.-), no gene assigned.

orthanilate degradation
- (2Z,4E)-2-hydroxyhexa-2,4-dienedioate ⇌ (3E)-2-oxohex-3-enedioate in the cytosol. RXN-13120, no gene assigned.

Bisphenol degradation
- 4-Hydroxyphenylacetate + H2O ⇌ Acetate + Quinol in the cytosol. aryl-ester hydrolase (EC 3.1.1.-, 3.1.1.2), no gene assigned.

Tropane, piperidine and pyridine alkaloid biosynthesis
- H2O + NAD + L-Lysine ⇌ Allysine + NADH + NH3 + H+ in the cytosol. L-Lysine:NAD+ 6-oxidoreductase (deaminating) (EC 1.4.1.18), no gene assigned.

L-lysine biosynthesis I
- Pyruvate + L-Aspartate4-semialdehyde → Dihydrodipicolinate + 2 H2O + H+ in the cytosol. L-Aspartate-4-Semialdehyde Hydro-Lyase (Adding Pyruvate And Cyclizing) (EC 4.2.1.52), no gene assigned.

superpathway of branched chain amino acid biosynthesis
- L-Threonine ⇌ H2O + 2-Aminobut-2-enoate in the cytosol. rxn45899_c, no gene assigned.

iron reduction and absorption
- 2 Fe2+ [extracellular] ⇌ 2 Fe2+ [cytosol]. RXN-9458.ce, no gene assigned.

poly(ribitol phosphate) wall teichoic acid biosynthesis I (B. subtilis)
- Undecaprenyl diphospho N-acetyl-glucosamine + UDP-N-acetyl-D-mannosamine ⇌ N-Acetyl-beta-D-mannosaminyl-1,4-N-acetyl-D- glucosaminyldiphosphoundecaprenol + UDP in the cytosol. Udp-N-Acetyl-D-Mannosamine:N-Acetyl-Beta-D-Glucosaminyldiphosphoundecaprenol Beta-1,4-N-Acetylmannosaminyltransferase (EC 2.4.1.187), no gene assigned.

toluene degradation IV (aerobic) (via catechol)
- H2O + NAD + 2-Hydroxymuconic semialdehyde ⇌ NADH + 2 H+ + (2Z,4E)-2-hydroxyhexa-2,4-dienedioate in the cytosol. rxn40789_c (EC 1.2.1.85), no gene assigned.

2-amino-3-carboxymuconate semialdehyde degradation to glutaryl-CoA
- NAD + 2-Oxoadipate ⇌ NADH + H+ + (3E)-2-oxohex-3-enedioate in the cytosol. rxn44063_c, no gene assigned.

4-aminophenol degradation
- H2O + H+ + p-Aminophenol ⇌ NH3 + Quinol in the cytosol. benzene-1,4-diol synthase (EC 3.5.4.-), no gene assigned.

pyoverdine I biosynthesis
- 2 N5-formyl-N5-hydroxy-L-ornithine + L-Glutamate + L-Lysine + L-Arginine + 2 L-Serine + L-Tyrosine + 2 L-Threonine + L-2,4-Diaminobutyrate ⇌ ferribactin + 12 H2O in the cytosol. RXN-11126, no gene assigned.
- 11 ATP + L-Glutamate + L-Lysine + L-Arginine + 2 L-Serine + L-Tyrosine + 2 L-Threonine + L-2,4-Diaminobutyrate + 2 N5-formyl-N5-hydroxy-L-ornithine ⇌ H2O + 11 PPi + 11 AMP + 22 H+ + ferribactin in the cytosol. rxn42091_c, no gene assigned.

hydrogen production I
- 2 H2 + NAD + 2 Oxidized-ferredoxins ⇌ NADH + 3 H+ + 2 Reduced-ferredoxins in the cytosol. bifurcating [FeFe] hydrogenase (EC 1.12.1.4), no gene assigned.

nitrite-dependent anaerobic methane oxidation
- 2 NO ⇌ O2 + N2 in the cytosol. R09996, no gene assigned.

nitrogen fixation II (flavodoxin)
- H2O + ATP + 7 H+ + N2 + 6 Reduced-flavodoxins ⇌ ADP + Phosphate + 2 NH3 + 6 Oxidized-flavodoxins in the cytosol. Reduced Flavodoxin:Dinitrogen Oxidoreductase (Atp-Hydrolysing) (EC 1.19.6.1), no gene assigned.